Gut microbiome atlas model msp_1286: Vitamin B6 metabolism
Organism: [Acidaminococcus] sp. CAG:917 (metagenomic species pangenome msp_1286)
5 reactions.
The model file names no subsystems; reactions are grouped by the subsystem or pathway that their identifiers have in BiGG, VMH, KEGG or MetaCyc, so a group may be only a fragment of its pathway.

1. ATP:pyridoxal 5'-phosphotransferase (rxn00124), EC 2.7.1.35
   ATP + Pyridoxal → ADP + Pyridoxal phosphate  (cytosol)

2. ATP:pyridoxal 5'-phosphotransferase (rxn01396), EC 2.7.1.35
   ATP + Pyridoxol → ADP + Pyridoxine phosphate  (cytosol)

3. ATP:pyridoxal 5'-phosphotransferase (rxn01807), EC 2.7.1.35
   ATP + PM → ADP + Pyridoxamine phosphate  (cytosol)

4. O-Phospho-4-hydroxy-L-threonine:2-oxoglutarate aminotransferase (rxn03445), EC 2.6.1.52
   2-Oxoglutarate + 4-(Phosphonooxy)-threonine ⇌ L-Glutamate + 2-Oxo-3-hydroxy-4-phosphobutanoate  (cytosol)

5. O-Phospho-4-hydroxy-L-threonine phospho-lyase (adding water) (rxn03446), EC 4.2.3.1
   H2O + 4-(Phosphonooxy)-threonine → Phosphate + H+ + 4-Hydroxy-L-threonine  (cytosol)